Cardiolipin Biosynthesis CL(i-14:0/i-14:0/a-15:0/i-15:0) (SMP0062337, PW063289)

Organism: Homo sapiens
Category: Disease

Description
Cardiolipin (CL) is an important component of the inner mitochondrial membrane where it constitutes about 20% of the total lipid composition. It is essential for the optimal function of numerous enzymes that are involved in mitochondrial energy metabolism. (Wikipedia) Cardiolipin biosynthesis occurs mainly in the mitochondria, but there also exists an alternative synthesis route for CDP-diacylglycerol that takes place in the endoplasmic reticulum. This second route may supplement this pathway. All membrane-localized enzymes are coloured dark green in the image. First, dihydroxyacetone phosphate (or glycerone phosphate) from glycolysis is used by the cytosolic enzyme glycerol-3-phosphate dehydrogenase [NAD(+)] to synthesize sn-glycerol 3-phosphate. Second, the mitochondrial outer membrane enzyme glycerol-3-phosphate acyltransferase esterifies an acyl-group to the sn-1 position of sn-glycerol 3-phosphate to form 1-acyl-sn-glycerol 3-phosphate (lysophosphatidic acid or LPA). Third, the enzyme 1-acyl-sn-glycerol-3-phosphate acyltransferase converts LPA into phosphatidic acid (PA or 1,2-diacyl-sn-glycerol 3-phosphate) by esterifying an acyl-group to the sn-2 position of the glycerol backbone. PA is then transferred to the inner mitochondrial membrane to continue cardiolipin synthesis. Fourth, magnesium-dependent phosphatidate cytidylyltransferase catalyzes the conversion of PA into CDP-diacylglycerol. Fifth, CDP-diacylglycerol--glycerol-3-phosphate 3-phosphatidyltransferase synthesizes phosphatidylglycerophosphate (PGP). Sixth, phosphatidylglycerophosphatase and protein-tyrosine phosphatase dephosphorylates PGP to form phosphatidylglycerol (PG). Last, cardiolipin synthase catalyzes the synthesis of cardiolipin by transferring a phosphatidyl group from a second CDP-diacylglycerol to PG. It requires a divalent metal cation cofactor. Newly synthesized cardiolipins undergo remodeling, a process carried out by the enzyme tafazzin. A mutated tafazzin gene disrupts this post-synthetic remodeling and causes Barth syndrome (BTHS), an X-linked human disease (PMID: 16973164). BTHS patients seem to lack acyl specificity and consequently, many potential cardiolipin species can exist (PMID: 16226238).

Proteins
Phosphatidate cytidylyltransferase 2 (CDS2, O95674); Cardiolipin synthase (CRLS1, Q9UJA2); CDP-diacylglycerol--glycerol-3-phosphate 3-phosphatidyltransferase, mitochondrial (PGS1, Q32NB8); Glycerol-3-phosphate acyltransferase 1, mitochondrial (GPAM, Q9HCL2); Glycerol-3-phosphate dehydrogenase [NAD(+)], cytoplasmic (GPD1, P21695); Phosphatidylglycerophosphatase and protein-tyrosine phosphatase 1 (PTPMT1, Q8WUK0); 1-acyl-sn-glycerol-3-phosphate acyltransferase epsilon (AGPAT5, Q9NUQ2)

Metabolites
CDP-DG(a-15:0/i-15:0); CDP-DG(i-14:0/i-14:0); CL(i-14:0/i-14:0/a-15:0/i-15:0); Coenzyme A; Cytidine monophosphate; Cytidine triphosphate; Dihydroxyacetone phosphate; Glycerol 3-phosphate; Hydrogen Ion; Isotetradecanoyl-CoA; LPA(i-14:0/0:0); NAD; NADH; PA(i-14:0/i-14:0); PG(i-14:0/i-14:0); PGP(i-14:0/i-14:0); Phosphate; Pyrophosphate; Water

Steps
1. NADH + Dihydroxyacetone phosphate + Hydrogen Ion => NAD + Glycerol 3-phosphate; catalysed by Glycerol-3-phosphate dehydrogenase [NAD(+)], cytoplasmic (GPD1)
2. Isotetradecanoyl-CoA + Glycerol 3-phosphate => Coenzyme A + LPA(i-14:0/0:0); catalysed by Glycerol-3-phosphate acyltransferase 1, mitochondrial (GPAM)
3. LPA(i-14:0/0:0) + Isotetradecanoyl-CoA => Coenzyme A + PA(i-14:0/i-14:0); catalysed by 1-acyl-sn-glycerol-3-phosphate acyltransferase epsilon (AGPAT5)
4. PA(i-14:0/i-14:0) + Cytidine triphosphate => CDP-DG(i-14:0/i-14:0) + Pyrophosphate; catalysed by Phosphatidate cytidylyltransferase 2 (CDS2); EC 2.7.7.41
5. CDP-DG(i-14:0/i-14:0) + Glycerol 3-phosphate => Cytidine monophosphate + PGP(i-14:0/i-14:0); catalysed by CDP-diacylglycerol--glycerol-3-phosphate 3-phosphatidyltransferase, mitochondrial (PGS1); EC 2.7.8.5
6. PGP(i-14:0/i-14:0) + Water => PG(i-14:0/i-14:0) + Phosphate; catalysed by Phosphatidylglycerophosphatase and protein-tyrosine phosphatase 1 (PTPMT1)
7. PG(i-14:0/i-14:0) + CDP-DG(a-15:0/i-15:0) => Cytidine monophosphate + CL(i-14:0/i-14:0/a-15:0/i-15:0); catalysed by Cardiolipin synthase (CRLS1)

Linked pathways
Glycolysis via Dihydroxyacetone phosphate

References
PMID 16678169, PMID 21173190, PMID 22409430, PMID 18238778, PMID 16460752, PMID 24549054, PMID 7772607, PMID 14702039, PMID 17974005